# Cardiolipin Biosynthesis CL(10:0/15:1(9Z)/18:1(11Z)/27:0) (PW005105)

Organism: Saccharomyces cerevisiae S288C
Source: YMDB

## Reactions of these enzymes among the pathway's metabolites
1. PA(10:0/15:1(9Z)) + Hydrogen Ion + Cytidine triphosphate => Pyrophosphate + CDP-DG(10:0/15:1(9Z)); enzyme: Phosphatidate cytidylyltransferase (CDS1), Phosphatidate cytidylyltransferase, mitochondrial (TAM41)
2. CDP-DG(10:0/15:1(9Z)) + Glycerol 3-phosphate => PGP(16:0/16:0) + Hydrogen Ion + Cytidine monophosphate; enzyme: CDP-diacylglycerol--glycerol-3-phosphate 3-phosphatidyltransferase (PGS1)
3. PGP(16:0/16:0) + water => phosphate + PG(16:0/16:0); enzyme: Phosphatidylglycerophosphatase GEP4, mitochondrial (GEP4)
4. PG(16:0/16:0) + CDP-DG(18:1(11Z)/27:0) => Cytidine monophosphate + Hydrogen Ion + CL(10:0/15:1(9Z)/18:1(11Z)/27:0); enzyme: Cardiolipin synthase (CRD1)
5. CL(10:0/15:1(9Z)/18:1(11Z)/27:0) => 1-MLCL(0:0/16:0/16:0/16:0); enzyme: Cld1p (N1P9W4)
6. 2-MLCL(16:0/16:0/16:0/0:0) => CL(10:0/15:1(9Z)/18:1(11Z)/27:0); enzyme: Taz1p (N1NWI7)

## Proteins
Probable 1-acyl-sn-glycerol-3-phosphate acyltransferase (SLC1, YDL052C, P33333); Glycerol-3-phosphate O-acyltransferase 1 (GPT1, YBL011W, P32784); Glycerol-3-phosphate O-acyltransferase 2 (GPT2, YKR067W, P36148); Lysophospholipid acyltransferase (ALE1, YOR175C, Q08548); CDP-diacylglycerol--glycerol-3-phosphate 3-phosphatidyltransferase (PGS1, YCL004W, P25578); Phosphatidate cytidylyltransferase (CDS1, YBR029C, P38221); Cardiolipin synthase (CRD1, YDL142C, Q07560); Lipase 5 (TGL5, YOR081C, Q12043); Lipase 4 (TGL4, YKR089C, P36165); Phosphatidylglycerophosphatase GEP4, mitochondrial (GEP4, YHR100C, P38812); Taz1p (N1NWI7); Cld1p (N1P9W4); Mitochondrial distribution and morphology protein 35 (MDM35, YKL053C-A, O60200); Mitochondrial distribution and morphology protein 10 (MDM10, YAL010C, P18409); Maintenance of mitochondrial morphology protein 1 (MMM1, YLL006W, P41800); Mitochondrial distribution and morphology protein 34 (MDM34, YGL219C, P53083); Phosphatidate cytidylyltransferase, mitochondrial (TAM41, YGR046W, P53230); Protein UPS1, mitochondrial (UPS1, YLR193C, Q05776); Lysophosphatidic acid:oleoyl-CoA acyltransferase 1 (LOA1, YPR139C, Q06508); Mitochondrial distribution and morphology protein 12 (MDM12, YOL009C, Q92328)

## Metabolites
Coenzyme A; Glycerol 3-phosphate; Pyrophosphate; LPA(16:0/0:0); Cytidine triphosphate; Palmityl-CoA; Dihydroxyacetone phosphate; Cytidine monophosphate; NADPH; NADP; hexadec-2-enoyl-CoA; palmitoyl-CoA; hydron; water; phosphate; PA(16:0/16:1(9Z)); CL(10:0/15:1(9Z)/18:1(11Z)/27:0); 1-MLCL(0:0/16:0/16:0/16:0); 2-MLCL(16:0/16:0/16:0/0:0); CDP-DG(10:0/15:1(9Z)); CDP-DG(18:1(11Z)/27:0); PA(10:0/15:1(9Z)); PGP(16:0/16:0); PG(16:0/16:0); Glycerone phosphate